Glutathione metabolism - Chlamydia trachomatis C/TW-3
KEGG pathway ctct00480
Organism: Chlamydia trachomatis C/TW-3 (Prokaryotes > Bacteria > Chlamydiota > Chlamydia)
Derived from the reference map by orthology, which does not show that the pathway is active here.
Class: Metabolism > Metabolism of other amino acids

[Reactions]
* Cys-Gly => Glycine + L-Cysteine. Cys-Gly + H2O <=> L-Cysteine + Glycine (R00899, EC 3.4.11.1). Catalysed by leucyl aminopeptidase: CTW3_00245.
* R-S-Cysteinylglycine => S-Substituted L-cysteine + Glycine. R-S-Cysteinylglycine + H2O <=> S-Substituted L-cysteine + Glycine (R04951, EC 3.4.11.1). Catalysed by leucyl aminopeptidase: CTW3_00245.
* NADP+ => NADPH. 6-Phospho-D-gluconate + NADP+ <=> D-Ribulose 5-phosphate + CO2 + NADPH + H+ (R01528, EC 1.1.1.44). Catalysed by 6-phosphogluconate dehydrogenase: CTW3_00345.
* NADP+ => NADPH. beta-D-Glucose 6-phosphate + NADP+ <=> D-Glucono-1,5-lactone 6-phosphate + NADPH + H+ (R02736, EC 1.1.1.363, 1.1.1.49). Catalysed by glucose-6-phosphate 1-dehydrogenase: CTW3_01000.
